Serinicoccus-marinus (paromita98/RECONSTRUCTION-OF-GENOME-SCALE-METABOLIC-MODEL): 4-aminobutanoate degradation V
Organism: Serinicoccus marinus
8 reactions and 7 genes.

1. Butyryl-CoA dehydrogenase (Etf complex), EC 1.3.1.109
   2 NADH + Crotonyl-CoA + 2 Oxidizedferredoxin -> 2 NAD + Butyryl-CoA + 2 Reducedferredoxin  (cytosol)
   Genes: NZ_CP043808_1_2274593_2273439 or NZ_CP043808_1_2679320_2680405 or NZ_CP043808_1_871744_872880

2. Butanoyl-CoA:acetate CoA-transferase, EC 2.8.3.1, 2.8.3.8
   Acetate + Butyryl-CoA <-> Acetyl-CoA + Butyrate  (cytosol)
   Genes: NZ_CP043808_1_877551_876949 and NZ_CP043808_1_878393_877638

3. Acetoacetyl-CoA:acetate CoA-transferase, EC 2.8.3.1, 2.8.3.8
   Acetate + Acetoacetyl-CoA <-> Acetyl-CoA + Acetoacetate  (cytosol)
   Genes: NZ_CP043808_1_877551_876949 and NZ_CP043808_1_878393_877638

4. 3-hydroxy-5-oxohexanoyl-CoA:acetate CoA-transferase, EC 2.8.3.1, 2.8.3.8
   H+ + Acetyl-CoA + 3-Hydroxy-5-oxohexanoate <-> Acetate + 3-Hydroxy-5-oxohexanoyl-CoA  (cytosol)
   Genes: NZ_CP043808_1_877551_876949 and NZ_CP043808_1_878393_877638

5. Acyl-CoA:acetate CoA-transferase, EC 2.8.3.1, 2.8.3.8
   Acetate + Acyl-CoA -> H+ + Acetyl-CoA + Alkanate  (cytosol)
   Genes: NZ_CP043808_1_877551_876949 and NZ_CP043808_1_878393_877638

6. Acetyl-CoA:hexanoate-CoA transferase, EC 2.8.3.1, 2.8.3.8
   Acetyl-CoA + Hexanoate <-> Acetate + Hexanoyl-CoA  (cytosol)
   Genes: NZ_CP043808_1_877551_876949 and NZ_CP043808_1_878393_877638

7. L-Glutamate:NAD+ oxidoreductase (deaminating), EC 1.4.1.2
   H2O + NAD + L-Glutamate <-> H+ + NH3 + NADH + 2-Oxoglutarate  (cytosol)
   Genes: NZ_CP043808_1_917008_921096

8. beta-alanine:2-oxoglutarate aminotransferase, EC 2.6.1.120
   2-Oxoglutarate + beta-Alanine <-> L-Glutamate + 3-Oxopropanoate  (cytosol)
   Genes: NZ_CP043808_1_2898591_2897323